GLN transport in Acinetobacter baumannii strain 470.3348
Subsystem of iCN718 strain model 470.3348, a genome-scale metabolic model of Acinetobacter baumannii strain 470.3348. It holds 3 reactions.

1. L-glutamine transport via diffusion (GLNt)
   L-Glutamine [extracellular space] -> L-Glutamine [cytosol]

2. L-glutamine transport via ABC system (GLNabc), EC 3.6.3.21
   ATP C10H12N5O13P3 [cytosol] + L-Glutamine [extracellular space] + H2O [cytosol] -> ADP C10H12N5O10P2 [cytosol] + L-Glutamine [cytosol] + H+ [cytosol] + Phosphate [cytosol]

3. L glutamine reversible transport via proton symport (GLNt2r)
   L-Glutamine [extracellular space] + H+ [extracellular space] -> L-Glutamine [cytosol] + H+ [cytosol]